Glutathione metabolism in Saccharomyces cerevisiae S288C
Subsystem of The Consensus Genome-Scale Metabolic Model of Yeast (kaistsystemsbiology/MEResource), a genome-scale metabolic model of Saccharomyces cerevisiae S288C. It holds 9 reactions and 16 genes.
The model file names no subsystems; reactions are grouped by the subsystem or pathway that their identifiers have in BiGG, VMH, KEGG or MetaCyc, so a group may be only a fragment of its pathway.

1. glutathione peridoxase, EC 1.11.1.15, 1.11.1.9
   2 glutathione + hydrogen peroxide → glutathione disulfide + 2 H2O  (cytoplasm)
   Genes: URE2 [YNL229C] or GPX2 [YBR244W] or GRX1 [YCL035C] or GRX2 [YDR513W] or HYR1 [YIR037W] or GPX1 [YKL026C]

2. glutathione peroxidase, mitochondria, EC 1.11.1.9
   2 glutathione + hydrogen peroxide → glutathione disulfide + 2 H2O  (mitochondrion)
   Genes: GRX5 [YPL059W]
   Evidence: PMID 12138088

3. (5-glutamyl)-peptide:amino-acid 5-glutamyltransferase, EC 3.4.-.-
   glutathione + H2O → L-cysteinylglycine + L-glutamate  (cytoplasm)
   Genes: DUG2 [YBR281C] and DUG3 [YNL191W]

4. Glutathione S-transferase 1 (EC 2.5.1.18) (GST-I)
   RX + glutathione ⇌ HX + R-S-glutathione  (endoplasmic reticulum)
   Genes: GTT1 [YIR038C]

5. Glutathione S-transferase 1 (EC 2.5.1.18) (GST-I)
   glutathione + RX ⇌ HX + R-S-glutathione  (cytoplasm)
   Genes: GTO3 [YMR251W] or ECM4 [YKR076W]

6. Glutathione S-transferase 1 (EC 2.5.1.18) (GST-I)
   glutathione + RX ⇌ HX + R-S-glutathione  (mitochondrion)
   Genes: GTT2 [YLL060C]

7. 5-oxo-L-proline amidohydrolase (ATP-hydrolysing), EC 3.5.2.9
   ATP + 2 H2O + 5-oxo-L-proline → ADP + H+ + L-glutamate + phosphate  (cytoplasm)
   Genes: OXP1 [YKL215C]

8. Glutathione S-transferase omega-like 2 (EC 2.5.1.18) (Extracellular mutant protein 4) (Glutathione-dependent dehydroascorbate reductase) (EC 1.8.5.1)
   RX + glutathione ⇌ HX + R-S-glutathione  (peroxisome)
   Genes: GTO1 [YGR154C]

9. Cys-Gly metallodipeptidase DUG1 (EC 3.4.13.-) (Deficient in utilization of glutathione protein 1) (GSH degradosomal complex subunit DUG1)
   H2O + R-S-Cysteinylglycine ⇌ L-glycine + S-Substituted L-cysteine  (cytoplasm)
   Genes: DUG1 [YFR044C]

Genes: URE2, GPX2, GRX1, GRX2, HYR1, GPX1, GRX5, DUG2, DUG3, GTT1, GTO3, ECM4, GTT2, OXP1, GTO1, DUG1